Microbial metabolism in diverse environments - Dietzia sp. oral taxon 368 (part 2 of 2)
KEGG pathway dit01120
Organism: Dietzia sp. oral taxon 368 (Prokaryotes > Bacteria > Actinomycetota > Dietzia)
Projected from a reference pathway through KEGG orthologs, so not all of it need apply to this organism.

## Further reactions
  L-Glutamate <=> 2-Oxoglutarate. L-Glutamate + NAD+ + H2O <=> 2-Oxoglutarate + Ammonia + NADH + H+ (R00243, EC 1.4.1.3). Catalysed by glutamate dehydrogenase (NAD(P)+): C3V38_09140.
  2-Oxoglutarate <=> Succinyl-CoA. 2-Oxoglutarate + CoA + NAD+ <=> Succinyl-CoA + CO2 + NADH + H+ (R08549, EC 1.2.1.105). Catalysed by dihydrolipoyl dehydrogenase: lpdA; multifunctional 2-oxoglutarate metabolism enzyme: kgd (C3V38_15665).
  4-Aminobutanoate <=> Succinate semialdehyde. 4-Aminobutanoate + 2-Oxoglutarate <=> Succinate semialdehyde + L-Glutamate (R01648, EC 2.6.1.19). Catalysed by 4-aminobutyrate aminotransferase: C3V38_09120.
  L-Glutamate <=> L-Glutamyl-tRNA(Glu). tRNA(Glu) + L-Glutamate + ATP <=> L-Glutamyl-tRNA(Glu) + Diphosphate + AMP (R05578, EC 6.1.1.17). Catalysed by glutamyl-tRNA synthetase: C3V38_08090, C3V38_15255.
  L-Glutamyl-tRNA(Glu) <=> (S)-4-Amino-5-oxopentanoate. L-Glutamyl-tRNA(Glu) + NADPH + H+ <=> (S)-4-Amino-5-oxopentanoate + tRNA(Glu) + NADP+ (R04109, EC 1.2.1.70). Catalysed by glutamyl-tRNA reductase: C3V38_03100.
  (S)-4-Amino-5-oxopentanoate <=> 5-Aminolevulinate. 5-Aminolevulinate <=> (S)-4-Amino-5-oxopentanoate (R02272, EC 5.4.3.8). Catalysed by glutamate-1-semialdehyde 2,1-aminomutase: hemL (C3V38_03055).
  5-Aminolevulinate <=> Porphobilinogen. 2 5-Aminolevulinate <=> Porphobilinogen + 2 H2O (R00036, EC 4.2.1.24). Catalysed by porphobilinogen synthase: C3V38_03080.
  Porphobilinogen <=> Hydroxymethylbilane. 4 Porphobilinogen + H2O <=> Hydroxymethylbilane + 4 Ammonia (R00084, EC 2.5.1.61). Catalysed by hydroxymethylbilane synthase: C3V38_03095.
  Hydroxymethylbilane <=> Uroporphyrinogen III. Hydroxymethylbilane <=> Uroporphyrinogen III + H2O (R03165, EC 4.2.1.75). Catalysed by uroporphyrinogen-III synthase: C3V38_09990; uroporphyrinogen III methyltransferase / synthase: C3V38_03090.
  Uroporphyrinogen III <=> Precorrin 2. 2 S-Adenosyl-L-methionine + Uroporphyrinogen III <=> 2 S-Adenosyl-L-homocysteine + Precorrin 2 (R03194, EC 2.1.1.107). Catalysed by uroporphyrin-III C-methyltransferase / precorrin-2 dehydrogenase / sirohydrochlorin ferrochelatase: C3V38_07100, cobA (C3V38_14905); uroporphyrin-III C-methyltransferase: cobA (C3V38_05580); uroporphyrinogen III methyltransferase / synthase: C3V38_03090.
  Precorrin 2 <=> Sirohydrochlorin. Precorrin 2 + NAD+ <=> Sirohydrochlorin + NADH + H+ (R03947, EC 1.3.1.76). Catalysed by uroporphyrin-III C-methyltransferase / precorrin-2 dehydrogenase / sirohydrochlorin ferrochelatase: C3V38_07100, cobA.
  Isocitrate <=> Glyoxylate. Isocitrate <=> Succinate + Glyoxylate (R00479, EC 4.1.3.1). Catalysed by isocitrate/methylisocitrate lyase: C3V38_03300.
  3-Phospho-D-glycerate <=> 3-Phosphonooxypyruvate. 3-Phospho-D-glycerate + NAD+ <=> 3-Phosphonooxypyruvate + NADH + H+ (R01513, EC 1.1.1.95). Catalysed by D-3-phosphoglycerate dehydrogenase / 2-oxoglutarate reductase: C3V38_15285.
  D-Fructose 6-phosphate <=> D-Fructose 1,6-bisphosphate. Diphosphate + D-Fructose 6-phosphate <=> Orthophosphate + D-Fructose 1,6-bisphosphate (R00764, EC 2.7.1.90). Catalysed by ATP-dependent phosphofructokinase / diphosphate-dependent phosphofructokinase: C3V38_15360.
  D-Ribose 5-phosphate <=> 5-Phospho-alpha-D-ribose 1-diphosphate. ATP + D-Ribose 5-phosphate <=> AMP + 5-Phospho-alpha-D-ribose 1-diphosphate (R01049, EC 2.7.6.1). Catalysed by ribose-phosphate pyrophosphokinase: C3V38_00865.
  L-Serine <=> O-Acetyl-L-serine. L-Serine + Acetyl-CoA <=> O-Acetyl-L-serine + CoA (R00586, EC 2.3.1.30). Catalysed by serine O-acetyltransferase: C3V38_04755, cysE (C3V38_07315).
  Hydrogen sulfide + O-Acetyl-L-serine <=> Acetate + L-Cysteine. O-Acetyl-L-serine + Hydrogen sulfide <=> L-Cysteine + Acetate (R00897, EC 2.5.1.47). Catalysed by cysteine synthase: cysK (C3V38_07320).
  L-Serine <=> 5,10-Methylenetetrahydromethanopterin. L-Serine + 5,6,7,8-Tetrahydromethanopterin <=> 5,10-Methylenetetrahydromethanopterin + Glycine + H2O (R09099, EC 2.1.2.1). Catalysed by glycine hydroxymethyltransferase: C3V38_00405.
  2-Phospho-D-glycerate <=> 3-Phospho-D-glycerate (R01518, EC 5.4.2.11). Catalysed by 2,3-bisphosphoglycerate-dependent phosphoglycerate mutase: gpmA (C3V38_03170).
  alpha-D-Glucose 6-phosphate <=> beta-D-Fructose 6-phosphate (R02740, EC 5.3.1.9). Catalysed by glucose-6-phosphate isomerase: C3V38_01290.
  Formate <=> CO2. Formate + NAD+ <=> H+ + CO2 + NADH (R00519, EC 1.17.1.9). Catalysed by formate dehydrogenase major subunit: C3V38_05900, C3V38_05905; formate dehydrogenase iron-sulfur subunit: C3V38_05910.
  2,3-Dihydroxytoluene <=> 2-Hydroxy-6-keto-2,4-heptadienoate. 2,3-Dihydroxytoluene + Oxygen <=> 2-Hydroxy-6-keto-2,4-heptadienoate (R04089, EC 1.13.11.2). Catalysed by catechol 2,3-dioxygenase: C3V38_07255.
  D-Gluconic acid <=> 6-Phospho-D-gluconate. ATP + D-Gluconic acid <=> ADP + 6-Phospho-D-gluconate (R01737, EC 2.7.1.12). Catalysed by gluconokinase: C3V38_11110.
  L-Aspartate 4-semialdehyde <=> (2S,4S)-4-Hydroxy-2,3,4,5-tetrahydrodipicolinate. L-Aspartate 4-semialdehyde + Pyruvate <=> (2S,4S)-4-Hydroxy-2,3,4,5-tetrahydrodipicolinate + H2O (R10147, EC 4.3.3.7). Catalysed by 4-hydroxy-tetrahydrodipicolinate synthase: dapA (C3V38_04780), C3V38_05520, dapA (C3V38_14725).
  L-2,4-Diaminobutanoate <=> 1,3-Diaminopropane. L-2,4-Diaminobutanoate <=> 1,3-Diaminopropane + CO2 (R07650, EC 4.1.1.86). Catalysed by L-2,4-diaminobutyrate decarboxylase: C3V38_12445.
  Ectoine <=> 5-Hydroxyectoine. Ectoine + 2-Oxoglutarate + Oxygen <=> 5-Hydroxyectoine + Succinate + CO2 (R08050, EC 1.14.11.55). Catalysed by ectoine hydroxylase: thpD (C3V38_09130).
  3-Hydroxypimeloyl-CoA <=> 3-Oxopimeloyl-CoA. 3-Hydroxypimeloyl-CoA + NAD+ <=> 3-Oxopimeloyl-CoA + NADH + H+ (R05305, EC 1.1.1.35). Catalysed by 3-hydroxyacyl-CoA dehydrogenase / enoyl-CoA hydratase / 3-hydroxybutyryl-CoA epimerase: C3V38_09955.
  3-Oxopimeloyl-CoA <=> Glutaryl-CoA. 3-Oxopimeloyl-CoA + CoA <=> Glutaryl-CoA + Acetyl-CoA (R05586, EC 2.3.1.16). Catalysed by acetyl-CoA acyltransferase: C3V38_00365.
  Xanthine <=> Urate. Xanthine + NAD+ + H2O <=> Urate + NADH + H+ (R02103, EC 1.17.1.4). Catalysed by xanthine dehydrogenase YagR molybdenum-binding subunit: C3V38_11525; xanthine dehydrogenase YagS FAD-binding subunit: C3V38_11520; xanthine dehydrogenase YagT iron-sulfur-binding subunit: C3V38_11515.
  5-Hydroxyisourate <=> 5-Hydroxy-2-oxo-4-ureido-2,5-dihydro-1H-imidazole-5-carboxylate. 5-Hydroxyisourate + H2O <=> 5-Hydroxy-2-oxo-4-ureido-2,5-dihydro-1H-imidazole-5-carboxylate (R06601, EC 3.5.2.17). Catalysed by 5-hydroxyisourate hydrolase: uraH (C3V38_02885).
  5-Hydroxy-2-oxo-4-ureido-2,5-dihydro-1H-imidazole-5-carboxylate <=> (S)-Allantoin. 5-Hydroxy-2-oxo-4-ureido-2,5-dihydro-1H-imidazole-5-carboxylate <=> (S)-Allantoin + CO2 (R06604, EC 4.1.1.97). Catalysed by 2-oxo-4-hydroxy-4-carboxy-5-ureidoimidazoline decarboxylase: C3V38_02880.
  (S)-Allantoin <=> Allantoate. (S)-Allantoin + H2O <=> Allantoate (R02425, EC 3.5.2.5). Catalysed by allantoinase: allB (C3V38_02980), C3V38_07430.
  Allantoate <=> (S)-Ureidoglycolate + Urea. Allantoate + H2O <=> (S)-Ureidoglycolate + Urea (R02422, EC 3.5.3.4). Catalysed by allantoicase: C3V38_02975.
  Urea <=> HCO3- + Ammonia. Urea + 2 H2O <=> HCO3- + 2 Ammonia (R13420, EC 3.5.1.5). Catalysed by urease: C3V38_02865; urease subunit gamma: C3V38_02875.
  Ammonia <=> L-Glutamine. ATP + L-Glutamate + Ammonia <=> ADP + Orthophosphate + L-Glutamine (R00253, EC 6.3.1.2). Catalysed by glutamine synthetase: C3V38_08310, glnA (C3V38_11855), glnA (C3V38_11890).
  Urate <=> 5-Hydroxyisourate. Urate + NADH + H+ + Oxygen <=> 5-Hydroxyisourate + NAD+ + H2O (R09514, EC 1.14.13.113). Catalysed by FAD-dependent urate hydroxylase: C3V38_02960.
  Acrylic acid <=> Acrylamide. Acrylic acid + Ammonia <=> Acrylamide + H2O (R05551, EC 3.5.1.4). Catalysed by amidase: C3V38_01200, C3V38_08890, C3V38_13565.
  3'-Phosphoadenylyl sulfate <=> Adenylyl sulfate. 3'-Phosphoadenylyl sulfate + H2O <=> Adenylyl sulfate + Orthophosphate (R00508, EC 3.1.3.7). Catalysed by 3'(2'), 5'-bisphosphate nucleotidase: C3V38_01320, C3V38_02275, C3V38_09290; bifunctional oligoribonuclease and PAP phosphatase NrnA: C3V38_14790.
  O-Succinyl-L-homoserine + Hydrogen sulfide <=> L-Homocysteine + Succinate (R01288, EC 2.5.1.-). Catalysed by O-succinylhomoserine sulfhydrylase: C3V38_03585.
  Hydrogen sulfide <=> Polysulfide. n Hydrogen sulfide + n Quinone <=> Polysulfide + n Hydroquinone (R10152, EC 1.8.5.4). Catalysed by sulfide:quinone oxidoreductase: C3V38_02385.
  Thiosulfate <=> Sulfite. Thiosulfate + Cyanide ion <=> Sulfite + Thiocyanate (R01931, EC 2.8.1.1). Catalysed by thiosulfate/3-mercaptopyruvate sulfurtransferase: C3V38_03740, C3V38_09785.
  D-Glucose 1-phosphate <=> UDP-glucose. UTP + D-Glucose 1-phosphate <=> Diphosphate + UDP-glucose (R00289, EC 2.7.7.9). Catalysed by UTP--glucose-1-phosphate uridylyltransferase: C3V38_01060.
  O-Phospho-L-serine <=> L-Serine. O-Phospho-L-serine + H2O <=> L-Serine + Orthophosphate (R00582, EC 3.1.3.3). Catalysed by phosphoserine phosphatase: serB (C3V38_11025).
  Ethanol <=> Acetaldehyde. Ethanol + NADP+ <=> Acetaldehyde + NADPH + H+ (R00746, EC 1.1.1.2). Catalysed by alcohol dehydrogenase (NADP+): C3V38_07020.
  D-Fructose 1-phosphate <=> Glycerone phosphate. D-Fructose 1-phosphate <=> Glycerone phosphate + D-Glyceraldehyde (R02568, EC 4.1.2.13). Catalysed by fructose-bisphosphate aldolase, class II: C3V38_03695.
  beta-D-Glucose <=> beta-D-Glucose 6-phosphate. Polyphosphate + beta-D-Glucose <=> Polyphosphate + beta-D-Glucose 6-phosphate (R02187, EC 2.7.1.63). Catalysed by polyphosphate glucokinase: C3V38_13260.
  alpha-D-Glucose <=> alpha-D-Glucose 6-phosphate. Polyphosphate + alpha-D-Glucose <=> Polyphosphate + alpha-D-Glucose 6-phosphate (R02189, EC 2.7.1.63). Catalysed by polyphosphate glucokinase: C3V38_13260.
  Butanal <=> Butanoyl-CoA. Butanal + CoA + NAD+ <=> Butanoyl-CoA + NADH + H+ (R01172, EC 1.2.1.10). Catalysed by acetaldehyde dehydrogenase: C3V38_09235.
  Benzoyl phosphate <=> Benzoate. Benzoyl phosphate + H2O <=> Benzoate + Orthophosphate (R01421, EC 3.6.1.7). Catalysed by acylphosphatase: C3V38_15100.
  Cholesterol <=> Cholest-4-en-3-one. Cholesterol + Oxygen <=> Cholest-4-en-3-one + Hydrogen peroxide (R01459, EC 1.1.3.6). Catalysed by cholesterol oxidase: C3V38_10250.
  Cholest-4-en-3-one <=> Delta4-Dafachronic acid. Cholest-4-en-3-one + 6 Reduced ferredoxin + 6 H+ + 3 Oxygen <=> Delta4-Dafachronic acid + 6 Oxidized ferredoxin + 4 H2O (R11357, EC 1.14.15.29). Catalysed by cholest-4-en-3-one 26-monooxygenase: C3V38_06275, C3V38_09410.
  Delta4-Dafachronic acid <=> (25S)-3-Oxocholest-4-en-26-oyl-CoA. ATP + Delta4-Dafachronic acid + CoA <=> AMP + Diphosphate + (25S)-3-Oxocholest-4-en-26-oyl-CoA (R10770, EC 6.2.1.42). Catalysed by 3-oxocholest-4-en-26-oate---CoA ligase: C3V38_09180.
  (25S)-3-Oxocholest-4-en-26-oyl-CoA <=> 3-Oxocholest-4,24-dien-26-oyl-CoA. (25S)-3-Oxocholest-4-en-26-oyl-CoA + Acceptor <=> 3-Oxocholest-4,24-dien-26-oyl-CoA + Reduced acceptor (R13463, EC 1.3.99.-). Catalysed by 3-oxocholest-4-en-26-oyl-CoA dehydrogenase alpha subunit: C3V38_09515; 3-oxocholest-4-en-26-oyl-CoA dehydrogenase beta subunit: C3V38_09510.
  (25R)-3-Oxocholest-4-en-26-oate <=> (25R)-3-Oxocholest-4-en-26-oyl-CoA. (25R)-3-Oxocholest-4-en-26-oate + ATP + CoA <=> (25R)-3-Oxocholest-4-en-26-oyl-CoA + AMP + Diphosphate (R13461, EC 6.2.1.42). Catalysed by 3-oxocholest-4-en-26-oate---CoA ligase: C3V38_09180.
  Pyridoxamine <=> Pyridoxal. Pyridoxamine + H2O + Oxygen <=> Pyridoxal + Ammonia + Hydrogen peroxide (R01710, EC 1.4.3.5). Catalysed by pyridoxamine 5'-phosphate oxidase: C3V38_02915, pdxH (C3V38_10090).
  Pyridoxine <=> Pyridoxal. Pyridoxine + Oxygen <=> Pyridoxal + Hydrogen peroxide (R01711, EC 1.4.3.5). Catalysed by pyridoxamine 5'-phosphate oxidase: C3V38_02915, pdxH.
  L-Homoserine <=> O-Phospho-L-homoserine. ATP + L-Homoserine <=> ADP + O-Phospho-L-homoserine (R01771, EC 2.7.1.39). Catalysed by homoserine kinase: C3V38_15570.
  O-Phospho-L-homoserine <=> L-Threonine. O-Phospho-L-homoserine + H2O <=> L-Threonine + Orthophosphate (R01466, EC 4.2.3.1). Catalysed by threonine synthase: C3V38_15575.
  L-Homoserine <=> L-Aspartate 4-semialdehyde. L-Homoserine + NAD+ <=> L-Aspartate 4-semialdehyde + NADH + H+ (R01773, EC 1.1.1.3). Catalysed by homoserine dehydrogenase: C3V38_15580.
  L-Homoserine <=> L-Aspartate 4-semialdehyde. L-Homoserine + NADP+ <=> L-Aspartate 4-semialdehyde + NADPH + H+ (R01775, EC 1.1.1.3). Catalysed by homoserine dehydrogenase: C3V38_15580.
  L-Homoserine <=> O-Succinyl-L-homoserine. Succinyl-CoA + L-Homoserine <=> CoA + O-Succinyl-L-homoserine (R01777, EC 2.3.1.46). Catalysed by homoserine O-acetyltransferase/O-succinyltransferase: C3V38_10380.
  Androstenedione <=> Androsta-1,4-diene-3,17-dione. Androstenedione + Acceptor <=> Androsta-1,4-diene-3,17-dione + Reduced acceptor (R09884, EC 1.3.99.4). Catalysed by 3-oxosteroid 1-dehydrogenase: C3V38_09215, C3V38_11995.
  Androsta-1,4-diene-3,17-dione <=> 9alpha-Hydroxyandrosta-1,4-diene-3,17-dione. Androsta-1,4-diene-3,17-dione + 2 Reduced ferredoxin + 2 H+ + Oxygen <=> 9alpha-Hydroxyandrosta-1,4-diene-3,17-dione + 2 Oxidized ferredoxin + H2O (R09860, EC 1.14.15.30). Catalysed by 3-ketosteroid 9alpha-monooxygenase subunit A: C3V38_09260; 3-ketosteroid 9alpha-monooxygenase subunit B: C3V38_09250.
  3-Hydroxy-9,10-secoandrosta-1,3,5(10)-triene-9,17-dione <=> 3,4-Dihydroxy-9,10-secoandrosta-1,3,5(10)-triene-9,17-dione. 3-Hydroxy-9,10-secoandrosta-1,3,5(10)-triene-9,17-dione + Reduced FMN + Oxygen <=> 3,4-Dihydroxy-9,10-secoandrosta-1,3,5(10)-triene-9,17-dione + FMN + H2O (R09819, EC 1.14.14.12). Catalysed by 3-hydroxy-9,10-secoandrosta-1,3,5(10)-triene-9,17-dione monooxygenase: C3V38_09265.
  3,4-Dihydroxy-9,10-secoandrosta-1,3,5(10)-triene-9,17-dione <=> 3-Hydroxy-5,9,17-trioxo-4,5:9,10-disecoandrosta-1(10),2-dien-4-oate. 3,4-Dihydroxy-9,10-secoandrosta-1,3,5(10)-triene-9,17-dione + Oxygen <=> 3-Hydroxy-5,9,17-trioxo-4,5:9,10-disecoandrosta-1(10),2-dien-4-oate (R04597, EC 1.13.11.25). Catalysed by 3,4-dihydroxy-9,10-secoandrosta-1,3,5(10)-triene-9,17-dione 4,5-dioxygenase: C3V38_09270.
  Links 3-Hydroxy-5,9,17-trioxo-4,5:9,10-disecoandrosta-1(10),2-dien-4-oate and 3-[(3aS,4S,7aS)-7a-Methyl-1,5-dioxo-octahydro-1H-inden-4-yl]propanoate. 3-Hydroxy-5,9,17-trioxo-4,5:9,10-disecoandrosta-1(10),2-dien-4-oate + H2O <=> 3-[(3aS,4S,7aS)-7a-Methyl-1,5-dioxo-octahydro-1H-inden-4-yl]propanoate + (2Z,4Z)-2-Hydroxyhexa-2,4-dienoate (R09883, EC 3.7.1.17). Catalysed by 4,5:9,10-diseco-3-hydroxy-5,9,17-trioxoandrosta-1(10),2-diene-4-oate hydrolase: C3V38_06170.
  3-[(3aS,4S,7aS)-7a-Methyl-1,5-dioxo-octahydro-1H-inden-4-yl]propanoate <=> 3-[(3aS,4S,7aS)-7a-Methyl-1,5-dioxo-octahydro-1H-inden-4-yl]propanoyl-CoA. ATP + 3-[(3aS,4S,7aS)-7a-Methyl-1,5-dioxo-octahydro-1H-inden-4-yl]propanoate + CoA <=> AMP + Diphosphate + 3-[(3aS,4S,7aS)-7a-Methyl-1,5-dioxo-octahydro-1H-inden-4-yl]propanoyl-CoA (R10769, EC 6.2.1.41). Catalysed by HIP---CoA ligase: C3V38_09320.
  (S)-Lactate <=> Pyruvate. (S)-Lactate + NAD+ <=> Pyruvate + NADH + H+ (R00703, EC 1.1.1.27). Catalysed by L-lactate dehydrogenase: C3V38_10295.
  (4R,7R)-4-Isopropenyl-7-methyl-2-oxo-oxepanone <=> (3R)-6-Hydroxy-3-isopropenyl-heptanoate. (4R,7R)-4-Isopropenyl-7-methyl-2-oxo-oxepanone + H2O <=> (3R)-6-Hydroxy-3-isopropenyl-heptanoate (R06390, EC 3.1.1.83). Catalysed by epsilon-lactone hydrolase: C3V38_01035, C3V38_09175.
  epsilon-Caprolactone <=> 6-Hydroxyhexanoic acid. epsilon-Caprolactone + H2O <=> 6-Hydroxyhexanoic acid (R03751, EC 3.1.1.83). Catalysed by epsilon-lactone hydrolase: C3V38_01035, C3V38_09175.
  N-Succinyl-LL-2,6-diaminoheptanedioate <=> LL-2,6-Diaminoheptanedioate. N-Succinyl-LL-2,6-diaminoheptanedioate + H2O <=> Succinate + LL-2,6-Diaminoheptanedioate (R02734, EC 3.5.1.18). Catalysed by succinyl-diaminopimelate desuccinylase: C3V38_15780.
  LL-2,6-Diaminoheptanedioate <=> meso-2,6-Diaminoheptanedioate (R02735, EC 5.1.1.7). Catalysed by diaminopimelate epimerase: C3V38_14625.
  meso-2,6-Diaminoheptanedioate <=> L-Lysine. meso-2,6-Diaminoheptanedioate <=> L-Lysine + CO2 (R00451, EC 4.1.1.20). Catalysed by diaminopimelate decarboxylase: lysA (C3V38_15585).
  D-Fructose <=> D-Fructose 1-phosphate. Protein N(pi)-phospho-L-histidine + D-Fructose <=> Protein histidine + D-Fructose 1-phosphate (R03232, EC 2.7.1.202). Catalysed by fructose PTS system EIIBC or EIIC component: C3V38_05530.
  2-Carboxy-2,5-dihydro-5-oxofuran-2-acetate <=> 2-Oxo-2,3-dihydrofuran-5-acetate. 2-Carboxy-2,5-dihydro-5-oxofuran-2-acetate <=> 2-Oxo-2,3-dihydrofuran-5-acetate + CO2 (R03470, EC 4.1.1.44). Catalysed by 4-carboxymuconolactone decarboxylase: C3V38_00195, C3V38_05245.
  D-Allose 6-phosphate <=> D-Allulose 6-phosphate (R09030, EC 5.3.1.6). Catalysed by ribose 5-phosphate isomerase B: C3V38_11305.
  7-Methyl-3-oxo-6-octenoyl-CoA <=> 5-Methylhex-4-enoyl-CoA + Acetyl-CoA. 7-Methyl-3-oxo-6-octenoyl-CoA + CoA <=> 5-Methylhex-4-enoyl-CoA + Acetyl-CoA (R08091, EC 2.3.1.16). Catalysed by acetyl-CoA acyltransferase: C3V38_00365.
  (2E)-5-Methylhexa-2,4-dienoyl-CoA <=> 3-Hydroxy-5-methylhex-4-enoyl-CoA. (2E)-5-Methylhexa-2,4-dienoyl-CoA + H2O <=> 3-Hydroxy-5-methylhex-4-enoyl-CoA (R08093, EC 4.2.1.17). Catalysed by enoyl-CoA hydratase: C3V38_09860; 3-hydroxyacyl-CoA dehydrogenase / enoyl-CoA hydratase / 3-hydroxybutyryl-CoA epimerase: C3V38_09955.
  3-Hydroxy-5-methylhex-4-enoyl-CoA <=> 5-Methyl-3-oxo-4-hexenoyl-CoA. 3-Hydroxy-5-methylhex-4-enoyl-CoA + NAD+ <=> 5-Methyl-3-oxo-4-hexenoyl-CoA + NADH + H+ (R08094, EC 1.1.1.35). Catalysed by 3-hydroxyacyl-CoA dehydrogenase: C3V38_08225; 3-hydroxyacyl-CoA dehydrogenase / enoyl-CoA hydratase / 3-hydroxybutyryl-CoA epimerase: C3V38_09955.
  5-Methyl-3-oxo-4-hexenoyl-CoA <=> 3-Methylcrotonyl-CoA. 5-Methyl-3-oxo-4-hexenoyl-CoA + CoA <=> 3-Methylcrotonyl-CoA + Acetyl-CoA (R08095, EC 2.3.1.16). Catalysed by acetyl-CoA acyltransferase: C3V38_00365.
  O-Phospho-L-serine <=> 3-Phosphonooxypyruvate. O-Phospho-L-serine + 2-Oxoglutarate <=> 3-Phosphonooxypyruvate + L-Glutamate (R04173, EC 2.6.1.52). Catalysed by phosphoserine aminotransferase: C3V38_10085.
  2,3,4,5-Tetrahydrodipicolinate <=> (2S,4S)-4-Hydroxy-2,3,4,5-tetrahydrodipicolinate. 2,3,4,5-Tetrahydrodipicolinate + NAD+ + H2O <=> (2S,4S)-4-Hydroxy-2,3,4,5-tetrahydrodipicolinate + NADH + H+ (R04198, EC 1.17.1.8). Catalysed by 4-hydroxy-tetrahydrodipicolinate reductase: C3V38_14745.
  2,3,4,5-Tetrahydrodipicolinate <=> (2S,4S)-4-Hydroxy-2,3,4,5-tetrahydrodipicolinate. 2,3,4,5-Tetrahydrodipicolinate + NADP+ + H2O <=> (2S,4S)-4-Hydroxy-2,3,4,5-tetrahydrodipicolinate + NADPH + H+ (R04199, EC 1.17.1.8). Catalysed by 4-hydroxy-tetrahydrodipicolinate reductase: C3V38_14745.
  2,3,4,5-Tetrahydrodipicolinate <=> N-Succinyl-2-L-amino-6-oxoheptanedioate. Succinyl-CoA + 2,3,4,5-Tetrahydrodipicolinate + H2O <=> CoA + N-Succinyl-2-L-amino-6-oxoheptanedioate (R04365, EC 2.3.1.117). Catalysed by 2,3,4,5-tetrahydropyridine-2,6-dicarboxylate N-succinyltransferase: dapD (C3V38_15785).
  N-Succinyl-LL-2,6-diaminoheptanedioate <=> N-Succinyl-2-L-amino-6-oxoheptanedioate. N-Succinyl-LL-2,6-diaminoheptanedioate + 2-Oxoglutarate <=> N-Succinyl-2-L-amino-6-oxoheptanedioate + L-Glutamate (R04475, EC 2.6.1.17). Catalysed by acetylornithine/N-succinyldiaminopimelate aminotransferase: C3V38_12900; N-succinyldiaminopimelate aminotransferase: C3V38_04540.
  3-Sulfocatechol <=> 2-Hydroxymuconate. 3-Sulfocatechol + Oxygen + H2O <=> 2-Hydroxymuconate + Sulfite (R07795, EC 1.13.11.2). Catalysed by catechol 2,3-dioxygenase: C3V38_07255.
  Chloroacetaldehyde <=> Chloroacetic acid. Chloroacetaldehyde + NAD+ + H2O <=> Chloroacetic acid + NADH + H+ (R05286, EC 1.2.1.3). Catalysed by aldehyde dehydrogenase (NAD+): C3V38_04240.
  Chloroacetic acid <=> Glycolate. Chloroacetic acid + H2O <=> Glycolate + Hydrochloric acid (R05287, EC 3.8.1.2). Catalysed by 2-haloacid dehalogenase: C3V38_05165.
  trans-3-Chloroallyl aldehyde <=> trans-3-Chloroacrylic acid. trans-3-Chloroallyl aldehyde + H2O <=> trans-3-Chloroacrylic acid + 2 H+ (R05237, EC 1.2.1.3). Catalysed by aldehyde dehydrogenase (NAD+): C3V38_04240.
  cis-3-Chloroallyl aldehyde <=> cis-3-Chloroacrylic acid. cis-3-Chloroallyl aldehyde + H2O <=> cis-3-Chloroacrylic acid + 2 H+ (R05238, EC 1.2.1.3). Catalysed by aldehyde dehydrogenase (NAD+): C3V38_04240.
  3-Vinylcatechol <=> 2-Hydroxy-6-oxoocta-2,4,7-trienoate. 3-Vinylcatechol + Oxygen <=> 2-Hydroxy-6-oxoocta-2,4,7-trienoate (R05404, EC 1.13.11.2). Catalysed by catechol 2,3-dioxygenase: C3V38_07255.
  Phenylacetaldehyde <=> Phenylacetic acid. Phenylacetaldehyde + NAD+ + H2O <=> Phenylacetic acid + NADH + H+ (R02536, EC 1.2.1.39). Catalysed by phenylacetaldehyde dehydrogenase: C3V38_02315.
  Benzoylacetyl-CoA <=> Benzoyl-CoA. Benzoylacetyl-CoA + CoA <=> Benzoyl-CoA + Acetyl-CoA (R05506, EC 2.3.1.16). Catalysed by acetyl-CoA acyltransferase: C3V38_00365.
  4-Chlorocatechol <=> 5-Chloro-2-hydroxymuconic semialdehyde. 4-Chlorocatechol + Oxygen <=> 5-Chloro-2-hydroxymuconic semialdehyde (R05406, EC 1.13.11.2). Catalysed by catechol 2,3-dioxygenase: C3V38_07255.
  Urea-1-carboxylate <=> CO2. Urea-1-carboxylate + H2O <=> 2 CO2 + 2 Ammonia (R00005, EC 3.5.1.54). Catalysed by allophanate hydrolase: atzF (C3V38_06980).
  (4S,7R)-4-Isopropenyl-7-methyl-2-oxo-oxepanone <=> (3S)-6-Hydroxy-3-isopropenyl-heptanoate. (4S,7R)-4-Isopropenyl-7-methyl-2-oxo-oxepanone + H2O <=> (3S)-6-Hydroxy-3-isopropenyl-heptanoate (R06392, EC 3.1.1.83). Catalysed by epsilon-lactone hydrolase: C3V38_01035, C3V38_09175.
  Limonene-1,2-epoxide <=> Limonene-1,2-diol. Limonene-1,2-epoxide + H2O <=> Limonene-1,2-diol (R05784, EC 3.3.2.8). Catalysed by limonene-1,2-epoxide hydrolase: C3V38_03200, C3V38_09605.
  2-Phenylacetamide <=> Phenylacetic acid. 2-Phenylacetamide + H2O <=> Phenylacetic acid + Ammonia (R02540, EC 3.5.1.4). Catalysed by amidase: C3V38_01200, C3V38_08890, C3V38_13565.
  Thiobenzamide <=> Thiobenzamide S-oxide. Thiobenzamide + Oxygen + NADPH + H+ <=> Thiobenzamide S-oxide + NADP+ + H2O (R07836, EC 1.14.13.-). Catalysed by monooxygenase: C3V38_05480.
  Thiobenzamide S-oxide <=> Thiobenzamide S,S-dioxide. Thiobenzamide S-oxide + NADPH + H+ + Oxygen <=> Thiobenzamide S,S-dioxide + NADP+ + H2O (R07837, EC 1.14.13.-). Catalysed by monooxygenase: C3V38_05480.
  Benzamide <=> Benzoate. Benzamide + H2O <=> Benzoate + Ammonia (R05590, EC 3.5.1.4). Catalysed by amidase: C3V38_01200, C3V38_08890, C3V38_13565.
  Links (R)-(+)-Citronellal and Citronellate. (R)-(+)-Citronellal + NAD+ + H2O <=> Citronellate + NADH + H+ (R08087, EC 1.2.1.-). Catalysed by citronellol/citronellal dehydrogenase: C3V38_05210.
  Links (S)-(-)-Citronellal and Citronellate. (S)-(-)-Citronellal + NAD+ + H2O <=> Citronellate + NADH + H+ (R08096, EC 1.2.1.-). Catalysed by citronellol/citronellal dehydrogenase: C3V38_05210.
  (4S)-Limonene-1,2-epoxide <=> (1R,2R,4S)-Limonene-1,2-diol. (4S)-Limonene-1,2-epoxide + H2O <=> (1R,2R,4S)-Limonene-1,2-diol (R09387, EC 3.3.2.8). Catalysed by limonene-1,2-epoxide hydrolase: C3V38_03200, C3V38_09605.
  5alpha-Androstane-3,17-dione <=> Androstenedione. 5alpha-Androstane-3,17-dione + Acceptor <=> Androstenedione + Reduced acceptor (R01834, EC 1.3.99.5). Catalysed by 3-oxo-5alpha-steroid 4-dehydrogenase: C3V38_06510.
  5-Androstene-3,17-dione <=> Androstenedione (R09955, EC 5.3.3.1). Catalysed by steroid Delta-isomerase: C3V38_06125, C3V38_09420.
  Links beta-Citronellol and (R)-(+)-Citronellal. beta-Citronellol + NAD+ <=> (R)-(+)-Citronellal + NADH + H+ (R10125, EC 1.1.1.-). Catalysed by citronellol/citronellal dehydrogenase: C3V38_05210.
  Links (-)-Citronellol and (S)-(-)-Citronellal. (-)-Citronellol + NAD+ <=> (S)-(-)-Citronellal + NADH + H+ (R10126, EC 1.1.1.-). Catalysed by citronellol/citronellal dehydrogenase: C3V38_05210.
  Methanesulfonic acid <=> Sulfite. Methanesulfonic acid + Reduced FMN + Oxygen <=> FMN + Sulfite + H2O + Formaldehyde (R10206, EC 1.14.14.34, 1.14.14.5). Catalysed by FMN reductase: C3V38_00450.
  3,24-Dioxocholest-4-en-26-oyl-CoA <=> 3-Oxochol-4-en-24-oyl-CoA. 3,24-Dioxocholest-4-en-26-oyl-CoA + CoA <=> 3-Oxochol-4-en-24-oyl-CoA + Propanoyl-CoA (R13467, EC 2.3.1.16). Catalysed by acetyl-CoA acyltransferase: C3V38_00365.
  3-Oxochol-4-en-24-oyl-CoA <=> 3-Oxochol-4,22-dien-24-oyl-CoA. 3-Oxochol-4-en-24-oyl-CoA + Acceptor <=> 3-Oxochol-4,22-dien-24-oyl-CoA + Reduced acceptor (R13468, EC 1.3.99.-). Catalysed by 3-oxochol-4-en-24-oyl-CoA dehydrogenase: C3V38_09150.
  3,22-Dioxochol-4-en-24-oyl-CoA <=> 3-Oxopregnene-20-carboxyl-CoA. 3,22-Dioxochol-4-en-24-oyl-CoA + CoA <=> 3-Oxopregnene-20-carboxyl-CoA + Acetyl-CoA (R13471, EC 2.3.1.16). Catalysed by acetyl-CoA acyltransferase: C3V38_00365.
  3-Oxo-4,17-pregnadiene-20-carboxyl-CoA <=> 17-Hydroxy-3-oxo-4-pregnene-20-carboxyl-CoA. 3-Oxo-4,17-pregnadiene-20-carboxyl-CoA + H2O <=> 17-Hydroxy-3-oxo-4-pregnene-20-carboxyl-CoA (R13473, EC 4.2.1.-). Catalysed by 3-oxo-4,17-pregnadiene-20-carboxyl-CoA hydratase alpha subunit: C3V38_09160; 3-oxo-4,17-pregnadiene-20-carboxyl-CoA hydratase beta subunit: C3V38_09165.
  17-Hydroxy-3-oxo-4-pregnene-20-carboxyl-CoA <=> Androstenedione. 17-Hydroxy-3-oxo-4-pregnene-20-carboxyl-CoA <=> Androstenedione + Propanoyl-CoA (R13474, EC 4.1.3.-). Catalysed by 17-hydroxy-3-oxo-4-pregnene-20-carboxyl-CoA lyase: C3V38_09170.
  3-[(3aS,4S,5R,7aS)-5-Hydroxy-7a-methyl-1-oxooctahydro-1H-inden-4-yl]-3-oxopropanoyl-CoA <=> (3aS,4S,5R,7aS)-5-Hydroxy-7a-methyl-1-oxooctahydro-1H-indene-4-carboxyl-CoA + Acetyl-CoA. 3-[(3aS,4S,5R,7aS)-5-Hydroxy-7a-methyl-1-oxooctahydro-1H-inden-4-yl]-3-oxopropanoyl-CoA + CoA <=> (3aS,4S,5R,7aS)-5-Hydroxy-7a-methyl-1-oxooctahydro-1H-indene-4-carboxyl-CoA + Acetyl-CoA (R13479, EC 2.3.1.16). Catalysed by acetyl-CoA acyltransferase: C3V38_00365.
  9-Carboxy-6-methyl-3,7-dioxononanoyl-CoA <=> 7-Carboxy-4-methyl-5-oxoheptanoyl-CoA. 9-Carboxy-6-methyl-3,7-dioxononanoyl-CoA + CoA <=> 7-Carboxy-4-methyl-5-oxoheptanoyl-CoA + Acetyl-CoA (R13483, EC 2.3.1.16). Catalysed by acetyl-CoA acyltransferase: C3V38_00365.
  Guanidine <=> Carboxyguanidine. ATP + Guanidine + HCO3- <=> ADP + Orthophosphate + Carboxyguanidine (R13626, EC 6.3.4.26). Catalysed by urea/guanidine carboxylase: C3V38_06975.

## Other genes on the map
  C3V38_09155: acyl-CoA dehydrogenase [K22822; EC 1.3.99.-]

## Modules complete in this genome
  Ectoine biosynthesis, aspartate => ectoine (M00033)
  Pentose phosphate pathway (Pentose phosphate cycle) (M00004)
  Pentose phosphate pathway, oxidative phase, glucose-6P => ribulose-5P (M00006)
  Pentose phosphate pathway, non-oxidative phase, fructose-6P => ribose-5P (M00007)
  Assimilatory sulfate reduction, sulfate => H2S (M00176)
  Phosphate acetyltransferase-acetate kinase pathway, acetyl-CoA => acetate (M00579)
  CAM (Crassulacean acid metabolism), dark (M00168)
